1101_or_mb1_mdr_rdr_dp_mb2_lib_bz_fix (JorgeAEP/JorgeEspejel_MasterThesis): Transport, solvent extrusion
Organism: an organism or community that the file does not name
19 reactions and 16 genes.
The model file names no subsystems; reactions are grouped by the subsystem or pathway that their identifiers have in BiGG, VMH, KEGG or MetaCyc, so a group may be only a fragment of its pathway.

reaction | equation | compartment | EC | gene rule | PMID
Ampicilin  transport out via proton antiport TtgABC system  cytoplasmexternal | Ampicillin [cytosol] + H+ [periplasm] → Ampicillin [extracellular space] + H+ [cytosol] | several | - | (HAOEBK_04135 and HAOEBK_04136) or (HAOEBK_04426 and HAOEBK_04427 and HAOEBK_05952) | -
Ampicilin  transport out via proton antiport TtgABC system  periplasmexternal | Ampicillin [periplasm] + H+ [periplasm] → Ampicillin [extracellular space] + H+ [cytosol] | several | - | (HAOEBK_04135 and HAOEBK_04136) or (HAOEBK_04426 and HAOEBK_04427 and HAOEBK_05952) | -
Chloramphenicol extrusion | Chloramphenicol [cytosol] + H+ [periplasm] → Chloramphenicol [extracellular space] + H+ [cytosol] | several | - | (HAOEBK_04135 and HAOEBK_04136) or (HAOEBK_04426 and HAOEBK_04427 and HAOEBK_05952) | -
Chloramphenicol extrusion via ABC system | ATP [cytosol] + Chloramphenicol [cytosol] + H2O [cytosol] → ADP [cytosol] + Chloramphenicol [extracellular space] + H+ [cytosol] + Phosphate [cytosol] | several | - | HAOEBK_00530 and HAOEBK_00532 and HAOEBK_00533 | -
Formaldehyde extrusion pump | Formaldehyde [cytosol] + H+ [periplasm] → Formaldehyde [extracellular space] + H+ [cytosol] | several | - | HAOEBK_00176 and HAOEBK_00177 and HAOEBK_04985 | -
Formaldehyde extrusion  pp | Formaldehyde [cytosol] + H+ [periplasm] → Formaldehyde [periplasm] + H+ [cytosol] | several | - | HAOEBK_01164 or HAOEBK_04738 | -
Indole 3 acetic acid export  periplasm | H+ [periplasm] + Indole 3 acetate [cytosol] → H+ [cytosol] + Indole 3 acetate [periplasm] | several | - | HAOEBK_02450 or HAOEBK_03517 | -
Indole transport out via proton antiport  cytosolexternal | H+ [periplasm] + Indole [cytosol] → H+ [cytosol] + Indole [extracellular space] | several | - | (HAOEBK_04135 and HAOEBK_04136) or (HAOEBK_04426 and HAOEBK_04427 and HAOEBK_05952) | -
Indole transport out via proton antiport  periplasmexternal | H+ [periplasm] + Indole [periplasm] → H+ [cytosol] + Indole [extracellular space] | several | - | (HAOEBK_04135 and HAOEBK_04136) or (HAOEBK_04426 and HAOEBK_04427 and HAOEBK_05952) | -
M xylene  transport out via proton antiport  cytosolexternal | H+ [periplasm] + M-Xylene [cytosol] → H+ [cytosol] + M-Xylene [extracellular space] | several | - | (HAOEBK_04135 and HAOEBK_04136) or (HAOEBK_04426 and HAOEBK_04427 and HAOEBK_05952) | -
M xylene transport out via proton antiport  periplasmexternal | H+ [periplasm] + M-Xylene [periplasm] → H+ [cytosol] + M-Xylene [extracellular space] | several | - | (HAOEBK_04135 and HAOEBK_04136) or (HAOEBK_04426 and HAOEBK_04427 and HAOEBK_05952) | -
Phenylethanol extrusiont via ABC system | ATP [cytosol] + H2O [cytosol] + Phenylethyl alcohol [cytosol] → ADP [cytosol] + H+ [cytosol] + Phenylethyl alcohol [extracellular space] + Phosphate [cytosol] | several | - | HAOEBK_00530 and HAOEBK_00532 and HAOEBK_00533 | -
P xylene  transport out via proton antiport  cytosolexternal | H+ [periplasm] + P-methyltoluene [cytosol] → H+ [cytosol] + P-methyltoluene [extracellular space] | several | - | (HAOEBK_04135 and HAOEBK_04136) or (HAOEBK_04426 and HAOEBK_04427 and HAOEBK_05952) | -
P xylene transport out via proton antiport  periplasmexternal | H+ [periplasm] + P-methyltoluene [periplasm] → H+ [cytosol] + P-methyltoluene [extracellular space] | several | - | (HAOEBK_04135 and HAOEBK_04136) or (HAOEBK_04426 and HAOEBK_04427 and HAOEBK_05952) | -
Toluene  transport out via proton antiport  cytosolexternal | H+ [periplasm] + Toluene [cytosol] → H+ [cytosol] + Toluene [extracellular space] | several | - | (HAOEBK_04135 and HAOEBK_04136) or (HAOEBK_04426 and HAOEBK_04427 and HAOEBK_05952) | -
Toluene  transport out via proton antiport  cytosolperiplasm | H+ [periplasm] + Toluene [cytosol] → H+ [cytosol] + Toluene [periplasm] | several | - | HAOEBK_05636 | -
Toluene transport out via proton antiport  periplasmexternal | H+ [periplasm] + Toluene [periplasm] → H+ [cytosol] + Toluene [extracellular space] | several | - | (HAOEBK_04135 and HAOEBK_04136) or (HAOEBK_04426 and HAOEBK_04427 and HAOEBK_05952) | -
Tetracycline transport via TtgABC  system | H+ [periplasm] + Tetracycline [cytosol] → H+ [cytosol] + Tetracycline [extracellular space] | several | - | (HAOEBK_04135 and HAOEBK_04136) or (HAOEBK_04426 and HAOEBK_04427 and HAOEBK_05952) | -
Tetracycline Efflux  MSF | H+ [periplasm] + Tetracycline [cytosol] → H+ [cytosol] + Tetracycline [periplasm] | several | - | HAOEBK_05636 | -

Genes: HAOEBK_04135, HAOEBK_04136, HAOEBK_04426, HAOEBK_04427, HAOEBK_05952, HAOEBK_00530, HAOEBK_00532, HAOEBK_00533, HAOEBK_00176, HAOEBK_00177, HAOEBK_04985, HAOEBK_01164, HAOEBK_04738, HAOEBK_02450, HAOEBK_03517, HAOEBK_05636